One subsystem of KBase model GCF_000517565.1, a genome-scale metabolic model of Desulfurella acetivorans A63: 5 reactions and 4 genes.
The model file names no subsystems; reactions are grouped by the subsystem or pathway that their identifiers have in BiGG, VMH, KEGG or MetaCyc, so a group may be only a fragment of its pathway.

1. Biotin synthase, EC 2.8.1.6
   S-Adenosyl-L-methionine + S + Dethiobiotin -> L-Methionine + H+ + BIOT + 5'-Deoxyadenosine  (cytosol)
   Genes: DESACE_RS05465

2. 2C-methyl-D-erythritol 2,4 cyclodiphosphate dehydratase
   NADH + H+ + 2-C-methyl-D-erythritol2-4-cyclodiphosphate -> H2O + NAD + 1-Hydroxy-2-methyl-2-butenyl 4-diphosphate  (cytosol)
   Genes: DESACE_RS05185

3. thiazole phosphate synthesis
   ATP + L-Tyrosine + L-Cysteine + 1-deoxy-D-xylulose5-phosphate -> H2O + CO2 + PPi + AMP + L-Alanine + 2 H+ + 4-Methyl-5--2-phosphoethyl-thiazole + 4-Hydroxy-benzylalcohol  (cytosol)
   Genes: DESACE_RS00850 and DESACE_RS03540

4. S-adenosylmethione:2-demethylmenaquinone methyltransferase
   S-Adenosyl-L-methionine + 2-Demethylmenaquinone 8 -> S-Adenosyl-homocysteine + H+ + Menaquinone 8  (cytosol)

5. 4-amino-2-methyl-5-phosphomethylpyrimidine synthetase
   H2O + NAD + AIR -> NADH + 2 Formate + 4 H+ + 4-Amino-5-phosphomethyl-2-methylpyrimidine  (cytosol)

Genes: DESACE_RS05465, DESACE_RS05185, DESACE_RS00850, DESACE_RS03540

Subsystem: Cofactor and Prosthetic Group Biosynthesis